AGORA2 Enterococcus faecalis B1678: Fatty acid synthesis
Organism: Enterococcus faecalis B1678
109 reactions and 6 genes.

reaction | equation | compartment | EC | gene rule | PMID
2-methylpropionyl-ACPmalonyl-[acyl-carrier-protein] C-acyltransferase (decarboxylating) | 2-methylpropionyl-ACP,isobutyryl-ACP + H+ + Malonyl-[acyl-carrier protein] → 4-methyl-3-oxo-pentanoyl-ACP + acyl carrier protein + CO2 | cytosol | 2.3.1.41 | (Enterococcus_faecalis_B1678__.RAST.CDS.3298 or Enterococcus_faecalis_B1678__.RAST.CDS.789) and Enterococcus_faecalis_B1678__.RAST.CDS.3303 | -
4-methyl-3-oxo-pentanoyl-ACPNADP+ oxidoreductase | 4-methyl-3-oxo-pentanoyl-ACP + H+ + NADPH ⇌ 4-methyl-3-hydroxy-pentanoyl-ACP + NADP+ | cytosol | 1.1.1.100 | Enterococcus_faecalis_B1678__.RAST.CDS.3299 | -
3-methylbutanoyl-ACPmalonyl-[acyl-carrier-protein] C-acyltransferase (decarboxylating) | 3-methylbutanoyl-ACP,isovaleryl-ACP + H+ + Malonyl-[acyl-carrier protein] → 5-methyl-3-oxo-hexanoyl-ACP + acyl carrier protein + CO2 | cytosol | 2.3.1.41 | (Enterococcus_faecalis_B1678__.RAST.CDS.789 or Enterococcus_faecalis_B1678__.RAST.CDS.3298) and Enterococcus_faecalis_B1678__.RAST.CDS.3303 | -
5-methyl-3-oxo-hexanoyl-ACPNADP+ oxidoreductase | 5-methyl-3-oxo-hexanoyl-ACP + H+ + NADPH ⇌ 5-methyl-3-hydroxy-hexanoyl-ACP + NADP+ | cytosol | 1.1.1.100 | Enterococcus_faecalis_B1678__.RAST.CDS.3299 | -
5-methyl-3-hydroxy-hexanoyl-ACP hydro-lyase | 5-methyl-3-hydroxy-hexanoyl-ACP → 5-methyl-trans-hex-2-enoyl-ACP + H2O | cytosol | 4.2.1.59 | - | -
5-methyl-trans-hex-2-enoyl-ACPNAD+ oxidoreductase (A-specific) | 5-methyl-trans-hex-2-enoyl-ACP + H+ + NADH → 5-methyl-hexanoyl-ACP + NAD+ | cytosol | 1.3.1.9 | Enterococcus_faecalis_B1678__.RAST.CDS.788 | -
5-methyl-hexanoyl-ACPmalonyl-[acyl-carrier-protein] C-acyltransferase (decarboxylating) | 5-methyl-hexanoyl-ACP + H+ + Malonyl-[acyl-carrier protein] → 7-methyl-3-oxo-octanoyl-ACP + acyl carrier protein + CO2 | cytosol | 2.3.1.41 | Enterococcus_faecalis_B1678__.RAST.CDS.3303 and (Enterococcus_faecalis_B1678__.RAST.CDS.789 or Enterococcus_faecalis_B1678__.RAST.CDS.3298) | -
7-methyl-3-oxo-octanoyl-ACPNADP+ oxidoreductase | 7-methyl-3-oxo-octanoyl-ACP + H+ + NADPH ⇌ 7-methyl-3-hydroxy-octanoyl-ACP + NADP+ | cytosol | 1.1.1.100 | Enterococcus_faecalis_B1678__.RAST.CDS.3299 | -
7-methyl-3-hydroxy-octanoyl-ACP hydro-lyase | 7-methyl-3-hydroxy-octanoyl-ACP → 7-methyl-trans-oct-2-enoyl-ACP + H2O | cytosol | 4.2.1.59 | - | -
7-methyl-trans-oct-2-enoyl-ACPNAD+ oxidoreductase (A-specific) | 7-methyl-trans-oct-2-enoyl-ACP + H+ + NADH → 7-methyl-octanoyl-ACP + NAD+ | cytosol | 1.3.1.9 | Enterococcus_faecalis_B1678__.RAST.CDS.788 | -
7-methyl-octanoyl-ACPmalonyl-[acyl-carrier-protein] C-acyltransferase (decarboxylating) | 7-methyl-octanoyl-ACP + H+ + Malonyl-[acyl-carrier protein] → 9-methyl-3-oxo-decanoyl-ACP + acyl carrier protein + CO2 | cytosol | 2.3.1.41 | Enterococcus_faecalis_B1678__.RAST.CDS.3303 and (Enterococcus_faecalis_B1678__.RAST.CDS.3298 or Enterococcus_faecalis_B1678__.RAST.CDS.789) | -
9-methyl-3-oxo-decanoyl-ACPNADP+ oxidoreductase | 9-methyl-3-oxo-decanoyl-ACP + H+ + NADPH ⇌ 9-methyl-3-hydroxy-decanoyl-ACP + NADP+ | cytosol | 1.1.1.100 | Enterococcus_faecalis_B1678__.RAST.CDS.3299 | -
9-methyl-3-hydroxy-decanoyl-ACP hydro-lyase | 9-methyl-3-hydroxy-decanoyl-ACP → 9-methyl-trans-dec-2-enoyl-ACP + H2O | cytosol | 4.2.1.59 | - | -
9-methyl-trans-dec-2-enoyl-ACPNAD+ oxidoreductase (A-specific) | 9-methyl-trans-dec-2-enoyl-ACP + H+ + NADH → 9-methyl-decanoyl-ACP + NAD+ | cytosol | 1.3.1.9 | Enterococcus_faecalis_B1678__.RAST.CDS.788 | -
9-methyl-decanoyl-ACPmalonyl-[acyl-carrier-protein] C-acyltransferase (decarboxylating) | 9-methyl-decanoyl-ACP + H+ + Malonyl-[acyl-carrier protein] → 11-methyl-3-oxo-dodecanoyl-ACP + acyl carrier protein + CO2 | cytosol | 2.3.1.41 | (Enterococcus_faecalis_B1678__.RAST.CDS.789 or Enterococcus_faecalis_B1678__.RAST.CDS.3298) and Enterococcus_faecalis_B1678__.RAST.CDS.3303 | -
11-methyl-3-oxo-dodecanoyl-ACPNADP+ oxidoreductase | 11-methyl-3-oxo-dodecanoyl-ACP + H+ + NADPH ⇌ 11-methyl-3-hydroxy-dodecanoyl-ACP + NADP+ | cytosol | 1.1.1.100 | Enterococcus_faecalis_B1678__.RAST.CDS.3299 | -
11-methyl-3-hydroxy-dodecanoyl-ACP hydro-lyase | 11-methyl-3-hydroxy-dodecanoyl-ACP → 11-methyl-trans-dodec-2-enoyl-ACP + H2O | cytosol | 4.2.1.59 | - | -
11-methyl-trans-dodec-2-enoyl-ACPNAD+ oxidoreductase (A-specific) | 11-methyl-trans-dodec-2-enoyl-ACP + H+ + NADH → 11-methyl-dodecanoyl-ACP + NAD+ | cytosol | 1.3.1.9 | Enterococcus_faecalis_B1678__.RAST.CDS.788 | -
11-methyl-dodecanoyl-ACPmalonyl-[acyl-carrier-protein] C-acyltransferase (decarboxylating) | 11-methyl-dodecanoyl-ACP + H+ + Malonyl-[acyl-carrier protein] → 13-methyl-3-oxo-tetra-decanoyl-ACP + acyl carrier protein + CO2 | cytosol | 2.3.1.41 | Enterococcus_faecalis_B1678__.RAST.CDS.3303 and (Enterococcus_faecalis_B1678__.RAST.CDS.3298 or Enterococcus_faecalis_B1678__.RAST.CDS.789) | -
13-methyl-3-oxo-tetra-decanoyl-ACPNADP+ oxidoreductase | 13-methyl-3-oxo-tetra-decanoyl-ACP + H+ + NADPH ⇌ 13-methyl-3-hydroxy-tetra-decanoyl-ACP + NADP+ | cytosol | 1.1.1.100 | Enterococcus_faecalis_B1678__.RAST.CDS.3299 | -
13-methyl-3-hydroxy-tetra-decanoyl-ACP hydro-lyase | 13-methyl-3-hydroxy-tetra-decanoyl-ACP → 13-methyl-trans-tetra-dec-2-enoyl-ACP + H2O | cytosol | 4.2.1.59 | - | -
13-methyl-trans-tetra-dec-2-enoyl-ACPNAD+ oxidoreductase (A-specific) | 13-methyl-trans-tetra-dec-2-enoyl-ACP + H+ + NADH → 13-methyl-tetra-decanoyl-ACP + NAD+ | cytosol | 1.3.1.9 | Enterococcus_faecalis_B1678__.RAST.CDS.788 | -
13-methyl-tetra-decanoyl-ACPmalonyl-[acyl-carrier-protein] C-acyltransferase (decarboxylating) | 13-methyl-tetra-decanoyl-ACP + H+ + Malonyl-[acyl-carrier protein] → 15-methyl-3-oxo-hexa-decanoyl-ACP + acyl carrier protein + CO2 | cytosol | 2.3.1.41 | (Enterococcus_faecalis_B1678__.RAST.CDS.3298 or Enterococcus_faecalis_B1678__.RAST.CDS.789) and Enterococcus_faecalis_B1678__.RAST.CDS.3303 | -
15-methyl-3-oxo-hexa-decanoyl-ACPNADP+ oxidoreductase | 15-methyl-3-oxo-hexa-decanoyl-ACP + H+ + NADPH ⇌ 15-methyl-3-hydroxy-hexa-decanoyl-ACP + NADP+ | cytosol | 1.1.1.100 | Enterococcus_faecalis_B1678__.RAST.CDS.3299 | -
15-methyl-3-hydroxy-hexa-decanoyl-ACP hydro-lyase | 15-methyl-3-hydroxy-hexa-decanoyl-ACP → 15-methyl-trans-hexa-dec-2-enoyl-ACP + H2O | cytosol | 4.2.1.59 | - | -
15-methyl-trans-hexa-dec-2-enoyl-ACPNAD+ oxidoreductase (A-specific) | 15-methyl-trans-hexa-dec-2-enoyl-ACP + H+ + NADH → 15-methyl-hexa-decanoyl-ACP + NAD+ | cytosol | 1.3.1.9 | Enterococcus_faecalis_B1678__.RAST.CDS.788 | -
4-methyl-3-oxo-hexanoyl-ACPmalonyl-[acyl-carrier-protein] C-acyltransferase (decarboxylating) | 2-methylbutanoyl-ACP,2-methylbutyryl-ACP + H+ + Malonyl-[acyl-carrier protein] → 4-methyl-3-oxo-hexanoyl-ACP + acyl carrier protein + CO2 | cytosol | 2.3.1.41 | Enterococcus_faecalis_B1678__.RAST.CDS.3303 and (Enterococcus_faecalis_B1678__.RAST.CDS.789 or Enterococcus_faecalis_B1678__.RAST.CDS.3298) | -
4-methyl-3-oxo-hexanoyl-ACPNADP+ oxidoreductase | 4-methyl-3-oxo-hexanoyl-ACP + H+ + NADPH ⇌ 4-methyl-3-hydroxy-hexanoyl-ACP + NADP+ | cytosol | 1.1.1.100 | Enterococcus_faecalis_B1678__.RAST.CDS.3299 | -
4-methyl-3-hydroxy-hexanoyl-ACP hydro-lyase | 4-methyl-3-hydroxy-hexanoyl-ACP → 4-methyl-trans-hex-2-enoyl-ACP + H2O | cytosol | 4.2.1.59 | - | -
4-methyl-trans-hex-2-enoyl-ACPNAD+ oxidoreductase (A-specific) | 4-methyl-trans-hex-2-enoyl-ACP + H+ + NADH → 4-methyl-hexanoyl-ACP + NAD+ | cytosol | 1.3.1.9 | Enterococcus_faecalis_B1678__.RAST.CDS.788 | -
4-methyl-hexanoyl-ACPmalonyl-[acyl-carrier-protein] C-acyltransferase (decarboxylating) | 4-methyl-hexanoyl-ACP + H+ + Malonyl-[acyl-carrier protein] → 6-methyl-3-oxo-octanoyl-ACP + acyl carrier protein + CO2 | cytosol | 2.3.1.41 | Enterococcus_faecalis_B1678__.RAST.CDS.3303 and (Enterococcus_faecalis_B1678__.RAST.CDS.789 or Enterococcus_faecalis_B1678__.RAST.CDS.3298) | -
6-methyl-3-oxo-octanoyl-ACPNADP+ oxidoreductase | 6-methyl-3-oxo-octanoyl-ACP + H+ + NADPH ⇌ 6-methyl-3-hydroxy-octanoyl-ACP + NADP+ | cytosol | 1.1.1.100 | Enterococcus_faecalis_B1678__.RAST.CDS.3299 | -
6-methyl-3-hydroxy-octanoyl-ACP hydro-lyase | 6-methyl-3-hydroxy-octanoyl-ACP → 6-methyl-trans-oct-2-enoyl-ACP + H2O | cytosol | 4.2.1.59 | - | -
6-methyl-trans-oct-2-enoyl-ACPNAD+ oxidoreductase (A-specific) | 6-methyl-trans-oct-2-enoyl-ACP + H+ + NADH → 6-methyl-octanoyl-ACP + NAD+ | cytosol | 1.3.1.9 | Enterococcus_faecalis_B1678__.RAST.CDS.788 | -
6-methyl-octanoyl-ACPmalonyl-[acyl-carrier-protein] C-acyltransferase (decarboxylating) | 6-methyl-octanoyl-ACP + H+ + Malonyl-[acyl-carrier protein] → 8-methyl-3-oxo-decanoyl-ACP + acyl carrier protein + CO2 | cytosol | 2.3.1.41 | Enterococcus_faecalis_B1678__.RAST.CDS.3303 and (Enterococcus_faecalis_B1678__.RAST.CDS.3298 or Enterococcus_faecalis_B1678__.RAST.CDS.789) | -
8-methyl-3-oxo-decanoyl-ACPNADP+ oxidoreductase | 8-methyl-3-oxo-decanoyl-ACP + H+ + NADPH ⇌ 8-methyl-3-hydroxy-decanoyl-ACP + NADP+ | cytosol | 1.1.1.100 | Enterococcus_faecalis_B1678__.RAST.CDS.3299 | -
8-methyl-3-hydroxy-decanoyl-ACP hydro-lyase | 8-methyl-3-hydroxy-decanoyl-ACP → 8-methyl-trans-dec-2-enoyl-ACP + H2O | cytosol | 4.2.1.59 | - | -
8-methyl-trans-dec-2-enoyl-ACPNAD+ oxidoreductase (A-specific) | 8-methyl-trans-dec-2-enoyl-ACP + H+ + NADH → 8-methyl-decanoyl-ACP + NAD+ | cytosol | 1.3.1.9 | Enterococcus_faecalis_B1678__.RAST.CDS.788 | -
8-methyl-decanoyl-ACPmalonyl-[acyl-carrier-protein] C-acyltransferase (decarboxylating) | 8-methyl-decanoyl-ACP + H+ + Malonyl-[acyl-carrier protein] → 10-methyl-3-oxo-dodecanoyl-ACP + acyl carrier protein + CO2 | cytosol | 2.3.1.41 | Enterococcus_faecalis_B1678__.RAST.CDS.3303 and (Enterococcus_faecalis_B1678__.RAST.CDS.3298 or Enterococcus_faecalis_B1678__.RAST.CDS.789) | -
10-methyl-3-oxo-dodecanoyl-ACPNADP+ oxidoreductase | 10-methyl-3-oxo-dodecanoyl-ACP + H+ + NADPH ⇌ 10-methyl-3-hydroxy-dodecanoyl-ACP + NADP+ | cytosol | 1.1.1.100 | Enterococcus_faecalis_B1678__.RAST.CDS.3299 | -
10-methyl-3-hydroxy-dodecanoyl-ACP hydro-lyase | 10-methyl-3-hydroxy-dodecanoyl-ACP → 10-methyl-trans-dodec-2-enoyl-ACP + H2O | cytosol | 4.2.1.59 | - | -
10-methyl-trans-dodec-2-enoyl-ACPNAD+ oxidoreductase (A-specific) | 10-methyl-trans-dodec-2-enoyl-ACP + H+ + NADH → 10-methyl-dodecanoyl-ACP + NAD+ | cytosol | 1.3.1.9 | Enterococcus_faecalis_B1678__.RAST.CDS.788 | -
10-methyl-dodecanoyl-ACPmalonyl-[acyl-carrier-protein] C-acyltransferase (decarboxylating) | 10-methyl-dodecanoyl-ACP + H+ + Malonyl-[acyl-carrier protein] → 12-methyl-3-oxo-tetra-decanoyl-ACP + acyl carrier protein + CO2 | cytosol | 2.3.1.41 | Enterococcus_faecalis_B1678__.RAST.CDS.3303 and (Enterococcus_faecalis_B1678__.RAST.CDS.3298 or Enterococcus_faecalis_B1678__.RAST.CDS.789) | -
12-methyl-3-oxo-tetra-decanoyl-ACPNADP+ oxidoreductase | 12-methyl-3-oxo-tetra-decanoyl-ACP + H+ + NADPH ⇌ 12-methyl-3-hydroxy-tetra-decanoyl-ACP + NADP+ | cytosol | 1.1.1.100 | Enterococcus_faecalis_B1678__.RAST.CDS.3299 | -
12-methyl-3-hydroxy-tetra-decanoyl-ACP hydro-lyase | 12-methyl-3-hydroxy-tetra-decanoyl-ACP → 12-methyl-trans-tetra-dec-2-enoyl-ACP + H2O | cytosol | 4.2.1.59 | - | -
12-methyl-trans-tetra-dec-2-enoyl-ACPNAD+ oxidoreductase (A-specific) | 12-methyl-trans-tetra-dec-2-enoyl-ACP + H+ + NADH → 12-methyl-tetra-decanoyl-ACP + NAD+ | cytosol | 1.3.1.9 | Enterococcus_faecalis_B1678__.RAST.CDS.788 | -
12-methyl-tetra-decanoyl-ACPmalonyl-[acyl-carrier-protein] C-acyltransferase (decarboxylating) | 12-methyl-tetra-decanoyl-ACP + H+ + Malonyl-[acyl-carrier protein] → 14-methyl-3-oxo-hexa-decanoyl-ACP + acyl carrier protein + CO2 | cytosol | 2.3.1.41 | (Enterococcus_faecalis_B1678__.RAST.CDS.3298 or Enterococcus_faecalis_B1678__.RAST.CDS.789) and Enterococcus_faecalis_B1678__.RAST.CDS.3303 | -
14-methyl-3-oxo-hexa-decanoyl-ACPNADP+ oxidoreductase | 14-methyl-3-oxo-hexa-decanoyl-ACP + H+ + NADPH ⇌ 14-methyl-3-hydroxy-hexa-decanoyl-ACP + NADP+ | cytosol | 1.1.1.100 | Enterococcus_faecalis_B1678__.RAST.CDS.3299 | -
14-methyl-3-hydroxy-hexa-decanoyl-ACP hydro-lyase | 14-methyl-3-hydroxy-hexa-decanoyl-ACP → 14-methyl-trans-hexa-dec-2-enoyl-ACP + H2O | cytosol | 4.2.1.59 | - | -
14-methyl-trans-hexa-dec-2-enoyl-ACPNAD+ oxidoreductase (A-specific) | 14-methyl-trans-hexa-dec-2-enoyl-ACP + H+ + NADH → 14-methyl-hexa-decanoyl-ACP + NAD+ | cytosol | 1.3.1.9 | Enterococcus_faecalis_B1678__.RAST.CDS.788 | -
10-methyl-trans-undec-2-enoyl-ACPNAD+ oxidoreductase (A-specific) | 10-methyl-trans-undec-2-enoyl-ACP + H+ + NADH → 10-methyl-undecanoyl-ACP + NAD+ | cytosol | 1.3.1.9 | Enterococcus_faecalis_B1678__.RAST.CDS.788 | -
10-methyl-undecanoyl-ACPmalonyl-[acyl-carrier-protein] C-acyltransferase (decarboxylating) | 10-methyl-undecanoyl-ACP + H+ + Malonyl-[acyl-carrier protein] → 12-methyl-3-oxo-tridecanoyl-ACP + acyl carrier protein + CO2 | cytosol | 2.3.1.41 | Enterococcus_faecalis_B1678__.RAST.CDS.3303 and (Enterococcus_faecalis_B1678__.RAST.CDS.789 or Enterococcus_faecalis_B1678__.RAST.CDS.3298) | -
12-methyl-3-oxo-tridecanoyl-ACPNADP+ oxidoreductase | 12-methyl-3-oxo-tridecanoyl-ACP + H+ + NADPH ⇌ 12-methyl-3-hydroxy-tridecanoyl-ACP + NADP+ | cytosol | 1.1.1.100 | Enterococcus_faecalis_B1678__.RAST.CDS.3299 | -
12-methyl-trans-tridec-2-enoyl-ACPNAD+ oxidoreductase (A-specific) | 12-methyl-trans-tridec-2-enoyl-ACP + H+ + NADH → 12-methyl-tridecanoyl-ACP + NAD+ | cytosol | 1.3.1.9 | Enterococcus_faecalis_B1678__.RAST.CDS.788 | -
12-methyl-tridecanoyl-ACPmalonyl-[acyl-carrier-protein] C-acyltransferase (decarboxylating) | 12-methyl-tridecanoyl-ACP + H+ + Malonyl-[acyl-carrier protein] → 14-methyl-3-oxo-pentadecanoyl-ACP + acyl carrier protein + CO2 | cytosol | 2.3.1.41 | (Enterococcus_faecalis_B1678__.RAST.CDS.3298 or Enterococcus_faecalis_B1678__.RAST.CDS.789) and Enterococcus_faecalis_B1678__.RAST.CDS.3303 | -
14-methyl-3-oxo-pentadecanoyl-ACPNADP+ oxidoreductase | 14-methyl-3-oxo-pentadecanoyl-ACP + H+ + NADPH ⇌ 14-methyl-3-hydroxy-pentadecanoyl-ACP + NADP+ | cytosol | 1.1.1.100 | Enterococcus_faecalis_B1678__.RAST.CDS.3299 | -
14-methyl-trans-pentadec-2-enoyl-ACPNAD+ oxidoreductase (A-specific) | 14-methyl-trans-pentadec-2-enoyl-ACP + H+ + NADH → 14-methyl-pentadecanoyl-ACP + NAD+ | cytosol | 1.3.1.9 | Enterococcus_faecalis_B1678__.RAST.CDS.788 | -
4-methyl-trans-pent-2-enoyl-ACPNAD+ oxidoreductase (A-specific) | 4-methyl-trans-pent-2-enoyl-ACP + H+ + NADH → 4-methyl-pentanoyl-ACP + NAD+ | cytosol | 1.3.1.9 | Enterococcus_faecalis_B1678__.RAST.CDS.788 | -
4-methyl-pentanoyl-ACPmalonyl-[acyl-carrier-protein] C-acyltransferase (decarboxylating) | 4-methyl-pentanoyl-ACP + H+ + Malonyl-[acyl-carrier protein] → 6-methyl-3-oxo-heptanoyl-ACP + acyl carrier protein + CO2 | cytosol | 2.3.1.41 | Enterococcus_faecalis_B1678__.RAST.CDS.3303 and (Enterococcus_faecalis_B1678__.RAST.CDS.789 or Enterococcus_faecalis_B1678__.RAST.CDS.3298) | -
6-methyl-3-oxo-heptanoyl-ACPNADP+ oxidoreductase | 6-methyl-3-oxo-heptanoyl-ACP + H+ + NADPH ⇌ 6-methyl-3-hydroxy-heptanoyl-ACP + NADP+ | cytosol | 1.1.1.100 | Enterococcus_faecalis_B1678__.RAST.CDS.3299 | -
6-methyl-trans-hept-2-enoyl-ACPNAD+ oxidoreductase (A-specific) | 6-methyl-trans-hept-2-enoyl-ACP + H+ + NADH → 6-methyl-heptanoyl-ACP + NAD+ | cytosol | 1.3.1.9 | Enterococcus_faecalis_B1678__.RAST.CDS.788 | -
6-methyl-heptanoyl-ACPmalonyl-[acyl-carrier-protein] C-acyltransferase (decarboxylating) | 6-methyl-heptanoyl-ACP + H+ + Malonyl-[acyl-carrier protein] → 8-methyl-3-oxo-nonanoyl-ACP + acyl carrier protein + CO2 | cytosol | 2.3.1.41 | (Enterococcus_faecalis_B1678__.RAST.CDS.3298 or Enterococcus_faecalis_B1678__.RAST.CDS.789) and Enterococcus_faecalis_B1678__.RAST.CDS.3303 | -
8-methyl-3-oxo-nonanoyl-ACPNADP+ oxidoreductase | 8-methyl-3-oxo-nonanoyl-ACP + H+ + NADPH ⇌ 8-methyl-3-hydroxy-nonanoyl-ACP + NADP+ | cytosol | 1.1.1.100 | Enterococcus_faecalis_B1678__.RAST.CDS.3299 | -
8-methyl-trans-non-2-enoyl-ACPNAD+ oxidoreductase (A-specific) | 8-methyl-trans-non-2-enoyl-ACP + H+ + NADH → 8-methyl-nonanoyl-ACP + NAD+ | cytosol | 1.3.1.9 | Enterococcus_faecalis_B1678__.RAST.CDS.788 | -
8-methyl-nonanoyl-ACPmalonyl-[acyl-carrier-protein] C-acyltransferase (decarboxylating) | 8-methyl-nonanoyl-ACP + H+ + Malonyl-[acyl-carrier protein] → 10-methyl-3-oxo-undecanoyl-ACP + acyl carrier protein + CO2 | cytosol | 2.3.1.41 | (Enterococcus_faecalis_B1678__.RAST.CDS.3298 or Enterococcus_faecalis_B1678__.RAST.CDS.789) and Enterococcus_faecalis_B1678__.RAST.CDS.3303 | -
10-methyl-3-oxo-undecanoyl-ACPNADP+ oxidoreductase | 10-methyl-3-oxo-undecanoyl-ACP + H+ + NADPH ⇌ 10-methyl-3-hydroxy-undecanoyl-ACP + NADP+ | cytosol | 1.1.1.100 | Enterococcus_faecalis_B1678__.RAST.CDS.3299 | -
Fatty-Acid- Coenzyme A Ligase (Tetradecanoate) | ATP + CoA + tetradecanoate (n-C14:0) → AMP + Diphosphate + Tetradecanoyl-CoA (n-C14:0CoA) | cytosol | 6.2.1.3 | Enterococcus_faecalis_B1678__.RAST.CDS.950 | -
C160 Fatty Acid Activation | ATP + CoA + Hexadecanoate (n-C16:0) → AMP + Palmitoyl-CoA (n-C16:0CoA) + Diphosphate | cytosol | 6.2.1.3 | Enterococcus_faecalis_B1678__.RAST.CDS.950 | -
Fatty-Acid- Coenzyme A Ligase (Hexadecenoate) | ATP + CoA + Hexadecenoate (n-C16:1) ⇌ AMP + Hexadecenoyl-CoA (n-C16:1CoA) + Diphosphate | cytosol | - | Enterococcus_faecalis_B1678__.RAST.CDS.950 | -
C180 Fatty Acid Activation | ATP + CoA + octadecanoate (n-C18:0) → AMP + Diphosphate + Stearoyl-CoA (n-C18:0CoA) | cytosol | 6.2.1.3 | Enterococcus_faecalis_B1678__.RAST.CDS.950 | -
C181 Fatty Acid Activation | ATP + CoA + octadecenoate (n-C18:1) → AMP + Octadecenoyl-CoA (n-C18:1CoA) + Diphosphate | cytosol | 6.2.1.3 | Enterococcus_faecalis_B1678__.RAST.CDS.950 | -
fatty-acid--CoA ligase (ANTEISO15) | ATP + CoA + Fatty acid (Anteiso-C15:0) ⇌ fa4coa,Anteiso-C15:0 CoA Anteisopentadecanoyl-CoA + AMP + Diphosphate | cytosol | 6.2.1.3 | Enterococcus_faecalis_B1678__.RAST.CDS.950 | -
fatty-acid--CoA ligase (ANTEISO17) | ATP + CoA + Fatty acid (Anteiso-C17:0) ⇌ fa12coa,Anteiso-C17:0 CoA Anteisoheptadecanoyl-CoA + AMP + Diphosphate | cytosol | 6.2.1.3 | Enterococcus_faecalis_B1678__.RAST.CDS.950 | -
fatty-acid--CoA ligase (ISO14) | ATP + CoA + Fatty acid (Iso-C14:0) ⇌ AMP + fa1coa,Iso-C14:0 CoA Isotetradecanoyl-CoA + Diphosphate | cytosol | 6.2.1.3 | Enterococcus_faecalis_B1678__.RAST.CDS.950 | -
fatty-acid--CoA ligase (ISO15) | ATP + CoA + Fatty acid (Iso-C15:0) ⇌ AMP + fa3coa,Iso-C15:0 CoA Isopentadecanoyl-CoA + Diphosphate | cytosol | 6.2.1.3 | Enterococcus_faecalis_B1678__.RAST.CDS.950 | -
fatty-acid--CoA ligase (ISO16) | ATP + CoA + Fatty acid (iso-C16:0) ⇌ AMP + fa6coa,Iso-C16:0 CoA Isohexadecanoyl-CoA + Diphosphate | cytosol | 6.2.1.3 | Enterococcus_faecalis_B1678__.RAST.CDS.950 | -
fatty-acid--CoA ligase (ISO17) | ATP + CoA + Fatty acid (Iso-C17:0) ⇌ AMP + fa11coa, Iso-C17:0 CoA Isoheptadecanoyl-CoA + Diphosphate | cytosol | 6.2.1.3 | Enterococcus_faecalis_B1678__.RAST.CDS.950 | -
beta-ketoacyl-ACP synthase | Acetyl-ACP + H+ + Malonyl-[acyl-carrier protein] → acyl carrier protein + Acetoacetyl-ACP + CO2 | cytosol | 2.3.1.41 | (Enterococcus_faecalis_B1678__.RAST.CDS.3298 or Enterococcus_faecalis_B1678__.RAST.CDS.789) and Enterococcus_faecalis_B1678__.RAST.CDS.3303 | -
3-oxoacyl-[acyl-carrier-protein] reductase (n-C4:0) | Acetoacetyl-ACP + H+ + NADPH ⇌ (3R)-3-Hydroxyacyl-[acyl-carrier protein] + NADP+ | cytosol | 1.1.1.100 | Enterococcus_faecalis_B1678__.RAST.CDS.3299 | -
3-hydroxyacyl-[acyl-carrier-protein] dehydratase (n-C4:0) | (3R)-3-Hydroxyacyl-[acyl-carrier protein] → But-2-enoyl-[acyl-carrier protein] + H2O | cytosol | 4.2.1.59 | - | -
enoyl-[acyl-carrier-protein] reductase (NADH) (n-C4:0) | But-2-enoyl-[acyl-carrier protein] + H+ + NADH → Butyryl-ACP (n-C4:0ACP) + NAD+ | cytosol | 1.3.1.9 | Enterococcus_faecalis_B1678__.RAST.CDS.788 | -
3-oxoacyl-[acyl-carrier-protein] synthase (n-C6:0) | Butyryl-ACP (n-C4:0ACP) + H+ + Malonyl-[acyl-carrier protein] → 3-Oxohexanoyl-[acyl-carrier protein] + acyl carrier protein + CO2 | cytosol | 2.3.1.41 | Enterococcus_faecalis_B1678__.RAST.CDS.3303 and (Enterococcus_faecalis_B1678__.RAST.CDS.789 or Enterococcus_faecalis_B1678__.RAST.CDS.3298) | -
3-oxoacyl-[acyl-carrier-protein] reductase (n-C6:0) | 3-Oxohexanoyl-[acyl-carrier protein] + H+ + NADPH ⇌ (R)-3-Hydroxyhexanoyl-[acyl-carrier protein] + NADP+ | cytosol | 1.1.1.100 | Enterococcus_faecalis_B1678__.RAST.CDS.3299 | -
3-hydroxyacyl-[acyl-carrier-protein] dehydratase (n-C6:0) | (R)-3-Hydroxyhexanoyl-[acyl-carrier protein] → H2O + trans-Hex-2-enoyl-[acyl-carrier protein] | cytosol | 4.2.1.59 | - | -
enoyl-[acyl-carrier-protein] reductase (NADH) (n-C6:0) | H+ + NADH + trans-Hex-2-enoyl-[acyl-carrier protein] → Hexanoyl-ACP (n-C6:0ACP) + NAD+ | cytosol | 1.3.1.9 | Enterococcus_faecalis_B1678__.RAST.CDS.788 | -
3-oxoacyl-[acyl-carrier-protein] synthase (n-C8:0) | H+ + Hexanoyl-ACP (n-C6:0ACP) + Malonyl-[acyl-carrier protein] → 3-Oxooctanoyl-[acyl-carrier protein] + acyl carrier protein + CO2 | cytosol | 2.3.1.41 | Enterococcus_faecalis_B1678__.RAST.CDS.3303 and (Enterococcus_faecalis_B1678__.RAST.CDS.789 or Enterococcus_faecalis_B1678__.RAST.CDS.3298) | -
3-oxoacyl-[acyl-carrier-protein] reductase (n-C8:0) | 3-Oxooctanoyl-[acyl-carrier protein] + H+ + NADPH ⇌ (R)-3-Hydroxyoctanoyl-[acyl-carrier protein] + NADP+ | cytosol | 1.1.1.100 | Enterococcus_faecalis_B1678__.RAST.CDS.3299 | -
3-hydroxyacyl-[acyl-carrier-protein] dehydratase (n-C8:0) | (R)-3-Hydroxyoctanoyl-[acyl-carrier protein] → H2O + trans-Oct-2-enoyl-[acyl-carrier protein] | cytosol | 4.2.1.59 | - | -
enoyl-[acyl-carrier-protein] reductase (NADH) (n-C8:0) | H+ + NADH + trans-Oct-2-enoyl-[acyl-carrier protein] → NAD+ + Octanoyl-ACP (n-C8:0ACP) | cytosol | 1.3.1.9 | Enterococcus_faecalis_B1678__.RAST.CDS.788 | -
3-oxoacyl-[acyl-carrier-protein] synthase (n-C10:0) | H+ + Malonyl-[acyl-carrier protein] + Octanoyl-ACP (n-C8:0ACP) → 3-Oxodecanoyl-[acyl-carrier protein] + acyl carrier protein + CO2 | cytosol | 2.3.1.41 | (Enterococcus_faecalis_B1678__.RAST.CDS.789 or Enterococcus_faecalis_B1678__.RAST.CDS.3298) and Enterococcus_faecalis_B1678__.RAST.CDS.3303 | -
3-oxoacyl-[acyl-carrier-protein] reductase (n-C10:0) | 3-Oxodecanoyl-[acyl-carrier protein] + H+ + NADPH ⇌ (R)-3-Hydroxydecanoyl-[acyl-carrier protein] + NADP+ | cytosol | 1.1.1.100 | Enterococcus_faecalis_B1678__.RAST.CDS.3299 | -
3-hydroxyacyl-[acyl-carrier-protein] dehydratase (n-C10:0) | (R)-3-Hydroxydecanoyl-[acyl-carrier protein] → H2O + trans-Dec-2-enoyl-[acyl-carrier protein] | cytosol | 4.2.1.59 | - | -
enoyl-[acyl-carrier-protein] reductase (NADH) (n-C10:0) | H+ + NADH + trans-Dec-2-enoyl-[acyl-carrier protein] → Decanoyl-ACP (n-C10:0ACP) + NAD+ | cytosol | 1.3.1.9 | Enterococcus_faecalis_B1678__.RAST.CDS.788 | -
3-oxoacyl-[acyl-carrier-protein] synthase (n-C12:0) | Decanoyl-ACP (n-C10:0ACP) + H+ + Malonyl-[acyl-carrier protein] → 3-Oxododecanoyl-[acyl-carrier protein] + acyl carrier protein + CO2 | cytosol | 2.3.1.41 | (Enterococcus_faecalis_B1678__.RAST.CDS.3298 or Enterococcus_faecalis_B1678__.RAST.CDS.789) and Enterococcus_faecalis_B1678__.RAST.CDS.3303 | -
3-oxoacyl-[acyl-carrier-protein] reductase (n-C12:0) | 3-Oxododecanoyl-[acyl-carrier protein] + H+ + NADPH ⇌ (R)-3-Hydroxydodecanoyl-[acyl-carrier protein] + NADP+ | cytosol | 1.1.1.100 | Enterococcus_faecalis_B1678__.RAST.CDS.3299 | -
3-hydroxyacyl-[acyl-carrier-protein] dehydratase (n-C12:0) | (R)-3-Hydroxydodecanoyl-[acyl-carrier protein] → H2O + trans-Dodec-2-enoyl-[acyl-carrier protein] | cytosol | 4.2.1.59 | - | -
enoyl-[acyl-carrier-protein] reductase (NADH) (n-C12:0) | H+ + NADH + trans-Dodec-2-enoyl-[acyl-carrier protein] → Dodecanoyl-ACP (n-C12:0ACP) + NAD+ | cytosol | 1.3.1.9 | Enterococcus_faecalis_B1678__.RAST.CDS.788 | -
3-oxoacyl-[acyl-carrier-protein] synthase (n-C14:0) | Dodecanoyl-ACP (n-C12:0ACP) + H+ + Malonyl-[acyl-carrier protein] → 3-Oxotetradecanoyl-[acyl-carrier protein] + acyl carrier protein + CO2 | cytosol | 2.3.1.41 | (Enterococcus_faecalis_B1678__.RAST.CDS.3298 or Enterococcus_faecalis_B1678__.RAST.CDS.789) and Enterococcus_faecalis_B1678__.RAST.CDS.3303 | -
3-oxoacyl-[acyl-carrier-protein] reductase (n-C14:0) | 3-Oxotetradecanoyl-[acyl-carrier protein] + H+ + NADPH ⇌ (R)-3-Hydroxytetradecanoyl-[acyl-carrier protein] + NADP+ | cytosol | 1.1.1.100 | Enterococcus_faecalis_B1678__.RAST.CDS.3299 | -
3-hydroxyacyl-[acyl-carrier-protein] dehydratase (n-C14:0) | (R)-3-Hydroxytetradecanoyl-[acyl-carrier protein] → H2O + trans-Tetradec-2-enoyl-[acyl-carrier protein] | cytosol | 4.2.1.59 | - | -
enoyl-[acyl-carrier-protein] reductase (NADH) (n-C14:0) | H+ + NADH + trans-Tetradec-2-enoyl-[acyl-carrier protein] → Myristoyl-ACP (n-C14:0ACP) + NAD+ | cytosol | 1.3.1.9 | Enterococcus_faecalis_B1678__.RAST.CDS.788 | -
3-oxoacyl-[acyl-carrier-protein] synthase (n-C16:0) | H+ + Malonyl-[acyl-carrier protein] + Myristoyl-ACP (n-C14:0ACP) → 3-Oxohexadecanoyl-[acyl-carrier protein] + acyl carrier protein + CO2 | cytosol | 2.3.1.41 | (Enterococcus_faecalis_B1678__.RAST.CDS.3298 or Enterococcus_faecalis_B1678__.RAST.CDS.789) and Enterococcus_faecalis_B1678__.RAST.CDS.3303 | -
3-oxoacyl-[acyl-carrier-protein] reductase (n-C16:0) | 3-Oxohexadecanoyl-[acyl-carrier protein] + H+ + NADPH ⇌ R-3-hydroxypalmitoyl-[acyl-carrier protein] + NADP+ | cytosol | 1.1.1.100 | Enterococcus_faecalis_B1678__.RAST.CDS.3299 | -
3-hydroxyacyl-[acyl-carrier-protein] dehydratase (n-C16:0) | R-3-hydroxypalmitoyl-[acyl-carrier protein] → H2O + trans-Hexadec-2-enoyl-[acyl-carrier protein] | cytosol | 4.2.1.59 | - | -
enoyl-[acyl-carrier-protein] reductase (NADH) (n-C16:0) | H+ + NADH + trans-Hexadec-2-enoyl-[acyl-carrier protein] → NAD+ + Palmitoyl-ACP (n-C16:0ACP) | cytosol | 1.3.1.9 | Enterococcus_faecalis_B1678__.RAST.CDS.788 | -
3-oxoacyl-[acyl-carrier-protein] synthase (n-C18:0) | H+ + Malonyl-[acyl-carrier protein] + Palmitoyl-ACP (n-C16:0ACP) → 3-Oxooctadecanoyl-[acyl-carrier protein] + acyl carrier protein + CO2 | cytosol | 2.3.1.41 | (Enterococcus_faecalis_B1678__.RAST.CDS.789 or Enterococcus_faecalis_B1678__.RAST.CDS.3298) and Enterococcus_faecalis_B1678__.RAST.CDS.3303 | -
3-oxoacyl-[acyl-carrier-protein] reductase (n-C18:0) | 3-Oxooctadecanoyl-[acyl-carrier protein] + H+ + NADPH ⇌ (R)-3-Hydroxyoctadecanoyl-[acyl-carrier protein] + NADP+ | cytosol | 1.1.1.100 | Enterococcus_faecalis_B1678__.RAST.CDS.3299 | -
3-hydroxyacyl-[acyl-carrier-protein] dehydratase (n-C18:0) | (R)-3-Hydroxyoctadecanoyl-[acyl-carrier protein] → H2O + trans-octadec-2-enoyl-[acyl-carrier protein] | cytosol | 4.2.1.59 | - | -
enoyl-[acyl-carrier-protein] reductase (NADH) (n-C18:0) | H+ + NADH + trans-octadec-2-enoyl-[acyl-carrier protein] → NAD+ + Octadecanoyl-ACP (n-C18:0ACP) | cytosol | 1.3.1.9 | Enterococcus_faecalis_B1678__.RAST.CDS.788 | -

Genes: Enterococcus_faecalis_B1678__.RAST.CDS.3299, Enterococcus_faecalis_B1678__.RAST.CDS.789, Enterococcus_faecalis_B1678__.RAST.CDS.3298, Enterococcus_faecalis_B1678__.RAST.CDS.3303, Enterococcus_faecalis_B1678__.RAST.CDS.788, Enterococcus_faecalis_B1678__.RAST.CDS.950